# Cardiolipin Biosynthesis CL(a-13:0/i-21:0/i-16:0/i-18:0) (SMP0048345, PW049251)

Organism: Homo sapiens
Category: Disease

## Steps
1. NADH + Dihydroxyacetone phosphate + Hydrogen Ion => NAD + Glycerol 3-phosphate; enzyme: Glycerol-3-phosphate dehydrogenase [NAD(+)], cytoplasmic (GPD1)
2. Anteisotridecanoyl-CoA + Glycerol 3-phosphate => Coenzyme A + LPA(a-13:0/0:0); enzyme: Glycerol-3-phosphate acyltransferase 1, mitochondrial (GPAM)
3. Isoheneicosanoyl-CoA + LPA(a-13:0/0:0) => Coenzyme A + PA(a-13:0/i-21:0); enzyme: 1-acyl-sn-glycerol-3-phosphate acyltransferase epsilon (AGPAT5)
4. Cytidine triphosphate + PA(a-13:0/i-21:0) => CDP-DG(a-13:0/i-21:0) + Pyrophosphate; enzyme: Phosphatidate cytidylyltransferase 2 (CDS2); EC 2.7.7.41
5. CDP-DG(a-13:0/i-21:0) + Glycerol 3-phosphate => Cytidine monophosphate + PGP(a-13:0/i-21:0); enzyme: CDP-diacylglycerol--glycerol-3-phosphate 3-phosphatidyltransferase, mitochondrial (PGS1); EC 2.7.8.5
6. PGP(a-13:0/i-21:0) + Water => PG(a-13:0/i-21:0) + Phosphate; enzyme: Phosphatidylglycerophosphatase and protein-tyrosine phosphatase 1 (PTPMT1)
7. PG(a-13:0/i-21:0) + CDP-DG(i-16:0/i-18:0) => Cytidine monophosphate + CL(a-13:0/i-21:0/i-16:0/i-18:0); enzyme: Cardiolipin synthase (CRLS1)

## Linked pathways
Glycolysis via Dihydroxyacetone phosphate

## Proteins
Phosphatidate cytidylyltransferase 2 (CDS2, O95674); Cardiolipin synthase (CRLS1, Q9UJA2); CDP-diacylglycerol--glycerol-3-phosphate 3-phosphatidyltransferase, mitochondrial (PGS1, Q32NB8); Glycerol-3-phosphate acyltransferase 1, mitochondrial (GPAM, Q9HCL2); Glycerol-3-phosphate dehydrogenase [NAD(+)], cytoplasmic (GPD1, P21695); Phosphatidylglycerophosphatase and protein-tyrosine phosphatase 1 (PTPMT1, Q8WUK0); 1-acyl-sn-glycerol-3-phosphate acyltransferase epsilon (AGPAT5, Q9NUQ2)

## Metabolites
Anteisotridecanoyl-CoA; CDP-DG(a-13:0/i-21:0); CDP-DG(i-16:0/i-18:0); CL(a-13:0/i-21:0/i-16:0/i-18:0); Coenzyme A; Cytidine monophosphate; Cytidine triphosphate; Dihydroxyacetone phosphate; Glycerol 3-phosphate; Hydrogen Ion; Isoheneicosanoyl-CoA; LPA(a-13:0/0:0); NAD; NADH; PA(a-13:0/i-21:0); PG(a-13:0/i-21:0); PGP(a-13:0/i-21:0); Phosphate; Pyrophosphate; Water

## Summary
Cardiolipin (CL) is an important component of the inner mitochondrial membrane where it constitutes about 20% of the total lipid composition. It is essential for the optimal function of numerous enzymes that are involved in mitochondrial energy metabolism. (Wikipedia) Cardiolipin biosynthesis occurs mainly in the mitochondria, but there also exists an alternative synthesis route for CDP-diacylglycerol that takes place in the endoplasmic reticulum. This second route may supplement this pathway. All membrane-localized enzymes are coloured dark green in the image. First, dihydroxyacetone phosphate (or glycerone phosphate) from glycolysis is used by the cytosolic enzyme glycerol-3-phosphate dehydrogenase [NAD(+)] to synthesize sn-glycerol 3-phosphate. Second, the mitochondrial outer membrane enzyme glycerol-3-phosphate acyltransferase esterifies an acyl-group to the sn-1 position of sn-glycerol 3-phosphate to form 1-acyl-sn-glycerol 3-phosphate (lysophosphatidic acid or LPA). Third, the enzyme 1-acyl-sn-glycerol-3-phosphate acyltransferase converts LPA into phosphatidic acid (PA or 1,2-diacyl-sn-glycerol 3-phosphate) by esterifying an acyl-group to the sn-2 position of the glycerol backbone. PA is then transferred to the inner mitochondrial membrane to continue cardiolipin synthesis. Fourth, magnesium-dependent phosphatidate cytidylyltransferase catalyzes the conversion of PA into CDP-diacylglycerol. Fifth, CDP-diacylglycerol--glycerol-3-phosphate 3-phosphatidyltransferase synthesizes phosphatidylglycerophosphate (PGP). Sixth, phosphatidylglycerophosphatase and protein-tyrosine phosphatase dephosphorylates PGP to form phosphatidylglycerol (PG). Last, cardiolipin synthase catalyzes the synthesis of cardiolipin by transferring a phosphatidyl group from a second CDP-diacylglycerol to PG. It requires a divalent metal cation cofactor. Newly synthesized cardiolipins undergo remodeling, a process carried out by the enzyme tafazzin. A mutated tafazzin gene disrupts this post-synthetic remodeling and causes Barth syndrome (BTHS), an X-linked human disease (PMID: 16973164). BTHS patients seem to lack acyl specificity and consequently, many potential cardiolipin species can exist (PMID: 16226238).

## References
PMID 16678169, PMID 21173190, PMID 22409430, PMID 18238778, PMID 16460752, PMID 24549054, PMID 7772607, PMID 14702039, PMID 17974005